protocatechuate degradation I (meta-cleavage pathway) in an organism or community that the file does not name
Subsystem of GCA_000026225.1 (dienerlab/2026_strain_course), a genome-scale metabolic model of an organism or community that the file does not name. It holds 6 reactions and 12 genes.

- H+ + Oxaloacetate => CO2 + Pyruvate in the cytosol. oxaloacetate carboxy-lyase (pyruvate-forming) (EC 1.1.1.40), encoded by CU928158_2_1141 or CU928158_2_1406 or CU928158_2_25 or CU928158_2_26 or CU928158_2_657. KEGG R00217; MetaNetX MNXR102097.
- (2R)-2-hydroxy-4-oxopentanedioate <=> Pyruvate + Glyoxalate in the cytosol. D-4-Hydroxy-2-oxoglutarate glyoxylate-lyase (EC 4.1.1.112), encoded by CU928158_2_1141 or CU928158_2_25 or CU928158_2_26.
- H+ + enol-Oxaloacetate => CO2 + Pyruvate in the cytosol. 2-Hydroxyethylenedicarboxylate carboxy-lyase (pyruvate-forming) (EC 4.1.1.112), encoded by CU928158_2_1141 or CU928158_2_25 or CU928158_2_26. KEGG R00217; MetaNetX MNXR102097.
- H+ + Methyloxaloacetate => CO2 + 2-Oxobutyrate in the cytosol. methyloxaloacetate carboxy-lyase (2-oxobutanoate-forming) (EC 4.1.1.112), encoded by CU928158_2_1141 or CU928158_2_25 or CU928158_2_26. KEGG R00995; MetaNetX MNXR106780.
- H2O + NAD + 5-Carboxymethyl-2-hydroxymuconic semialdehyde <=> 2 H+ + NADH + 5-Carboxymethyl-2-hydroxymuconate in the cytosol. 5-carboxymethyl-2-hydroxymuconic-semialdehyde:NAD+ oxidoreductase (EC 1.2.1.60), encoded by CU928158_2_1428 or CU928158_2_1459 or CU928158_2_1518 or CU928158_2_2914 or CU928158_2_3404 or CU928158_2_382. KEGG R04418; MetaNetX MNXR94997.
- 4-Carboxy-2-hydroxymuconate semialdehyde => 2-Hydroxy-2-hydropyrone-4,6-dicarboxylate in the cytosol. 2-Hydroxy-2-hydropyrone-4,6-dicarboxylate lyase (decyclizing) (EC 5.5.1.1), encoded by CU928158_2_1388. KEGG R04489; MetaNetX MNXR108921.

Genes: CU928158_2_1141, CU928158_2_1406, CU928158_2_25, CU928158_2_26, CU928158_2_657, CU928158_2_1428, CU928158_2_1459, CU928158_2_1518, CU928158_2_2914, CU928158_2_3404, CU928158_2_382, CU928158_2_1388